One subsystem of AGORA 1.03 Ruminococcus lactaris ATCC 29176, a genome-scale metabolic model of Ruminococcus lactaris ATCC 29176: 28 reactions and 30 genes.

reaction | equation | compartment | EC | gene rule | PMID
alcohol dehydrogenase (ethanol) | ethanol + Nicotinamide adenine dinucleotide <-> acetaldehyde + proton + Nicotinamide adenine dinucleotide - reduced | cytosol | 1.1.1.1, 1.1.1.71 | 471875.6.peg.1738 or 471875.6.peg.2088 or 471875.6.peg.2473 | -
Aldehyde Dehydrogenase (Acetaldehyde, NAD) | acetaldehyde + Water + Nicotinamide adenine dinucleotide -> acetate + 2 proton + Nicotinamide adenine dinucleotide - reduced | cytosol | 1.2.1.3, 1.2.1.5 | 471875.6.peg.1194 | -
Enolase | D-Glycerate 2-phosphate <-> Water + Phosphoenolpyruvate | cytosol | 4.2.1.11 | 471875.6.peg.439 | -
Pyruvate Kinase | ADP + proton + Phosphoenolpyruvate -> ATP + pyruvate | cytosol | 2.7.1.40 | 471875.6.peg.1057 | -
L-Lactate Dehydrogenase | (S)-lactate + Nicotinamide adenine dinucleotide <-> proton + Nicotinamide adenine dinucleotide - reduced + pyruvate | cytosol | 1.1.1.27 | 471875.6.peg.188 and 471875.6.peg.2483 | -
pyruvate dehydrogenase (lipoamide) | proton + lipoamide + pyruvate -> S-Acetyldihydrolipoamide + carbon dioxide | cytosol | 1.2.4.1 | - | -
pyruvate dehydrogenase (dihydrolipoamide) reversible | S-Acetyldihydrolipoamide + Coenzyme A <-> Acetyl-CoA + dihydrolipoamide | cytosol | 2.3.1.12, 2.3.1.168 | - | -
pyruvate dehydrogenase (dihydrolipoamide dehydrogenase) | dihydrolipoamide + Nicotinamide adenine dinucleotide -> proton + lipoamide + Nicotinamide adenine dinucleotide - reduced | cytosol | - | - | -
Pyruvate,phosphate dikinase. | ATP + hydrogenphosphate + pyruvate -> AMP + proton + Phosphoenolpyruvate + Diphosphate | cytosol | 2.7.9.1 | 471875.6.peg.1098 | -
fructose-1-phosphate kinase | ATP + D-Fructose 1-phosphate -> ADP + D-Fructose 1,6-bisphosphate + proton | cytosol | 2.7.1.56 | 471875.6.peg.655 | -
Fructose-Bisphosphate Aldolase | D-Fructose 1,6-bisphosphate <-> Dihydroxyacetone phosphate + Glyceraldehyde 3-phosphate | cytosol | 4.1.2.13 | 471875.6.peg.1543 | -
Triose-Phosphate Isomerase | Dihydroxyacetone phosphate <-> Glyceraldehyde 3-phosphate | cytosol | 5.3.1.1 | 471875.6.peg.471 | -
Glyceraldehyde-3-Phosphate Dehydrogenase | Glyceraldehyde 3-phosphate + Nicotinamide adenine dinucleotide + hydrogenphosphate <-> 3-Phospho-D-glyceroyl phosphate + proton + Nicotinamide adenine dinucleotide - reduced | cytosol | 1.2.1.12, 1.2.1.59 | 471875.6.peg.469 | -
Acylphosphatase | 3-Phospho-D-glyceroyl phosphate + Water -> 3-Phospho-D-glycerate + proton + hydrogenphosphate | cytosol | 3.6.1.7 | 471875.6.peg.1825 | -
Phosphoglycerate Kinase | 3-Phospho-D-glycerate + ATP <-> 3-Phospho-D-glyceroyl phosphate + ADP | cytosol | 2.7.2.3 | 471875.6.peg.470 | -
Phosphoglycerate Mutase | D-Glycerate 2-phosphate <-> 3-Phospho-D-glycerate | cytosol | 5.4.2.1, 5.4.2.11, 5.4.2.12 | 471875.6.peg.478 | -
Fructose-Bisphosphatase | D-Fructose 1,6-bisphosphate + Water -> D-Fructose 6-phosphate + hydrogenphosphate | cytosol | 3.1.3.11 | 471875.6.peg.1349 and 471875.6.peg.135 and 471875.6.peg.1351 | -
beta-D-Glucose 6-phosphate ketol-isomerase | beta-D-glucose 6-phosphate <-> D-Fructose 6-phosphate | cytosol | 5.3.1.9 | 471875.6.peg.170 | -
Phosphofructokinase | ATP + D-Fructose 6-phosphate -> ADP + D-Fructose 1,6-bisphosphate + proton | cytosol | 2.7.1.11 | 471875.6.peg.134 or 471875.6.peg.195 or 471875.6.peg.390 | -
Pyrophosphate--fructose 6-phosphate 1-phosphotransferase, beta subunit (EC 2.7.1.90) | D-Fructose 6-phosphate + Diphosphate -> D-Fructose 1,6-bisphosphate + proton + hydrogenphosphate | cytosol | - | 471875.6.peg.561 | -
Glucose-6-Phosphate Isomerase | D-Glucose 6-phosphate <-> D-Fructose 6-phosphate | cytosol | 5.3.1.9 | 471875.6.peg.170 | -
aldose 1-epimerase (glucose), reversible | beta D-glucose <-> D-glucose | cytosol | - | 471875.6.peg.804 | -
Hexokinase (D-Glucose:ATP) | ATP + D-glucose -> ADP + D-Glucose 6-phosphate + proton | cytosol | 2.7.1.1, 2.7.1.2 | 471875.6.peg.1340 | -
alpha-D-Glucose 6-phosphate ketol-isomerase | D-Glucose 6-phosphate <-> beta-D-glucose 6-phosphate | cytosol | 5.1.3.15, 5.3.1.9 | 471875.6.peg.170 | -
Phosphoglucomutase | D-Glucose 1-phosphate <-> D-Glucose 6-phosphate | cytosol | 5.4.2.2, 5.4.2.5, 5.4.2.8 | - | -
glucose-1-phosphate adenylyltransferase | ATP + D-Glucose 1-phosphate + proton -> ADP alpha-D-glucoside(2-) + Diphosphate | cytosol | 2.7.7.27 | 471875.6.peg.1303 and 471875.6.peg.1304 and 471875.6.peg.343 and 471875.6.peg.344 | -
ATPD-glucose 6-phosphotransferase | ATP + beta D-glucose -> ADP + beta-D-glucose 6-phosphate + proton | cytosol | - | 471875.6.peg.1340 | -
Phosphofructokinase | ATP + D-Tagatose 6-phosphate -> ADP + proton + D-Tagatose 1,6-biphosphate | cytosol | 2.7.1.11, 2.7.1.144, 2.7.1.56 | 471875.6.peg.134 or 471875.6.peg.195 or 471875.6.peg.390 or 471875.6.peg.561 or 471875.6.peg.655 | -

Subsystem: Glycolysis/gluconeogenesis